L-lysine biosynthesis II in an organism or community that the file does not name
Subsystem of GCA_013304445.1 (dienerlab/2026_strain_course), a genome-scale metabolic model of an organism or community that the file does not name. It holds 7 reactions and 7 genes.

reaction | equation | compartment | EC | gene rule | PMID
rxn00337_c0: ATP:L-aspartate 4-phosphotransferase | ATP + L-Aspartate <-> ADP + 4-Phospho-L-aspartate | cytosol | 2.7.2.4 | JAAITA010000012_1_52 or JAAITA010000027_1_17 | -
rxn01643_c0: L-Aspartate-4-semialdehyde:NADP+ oxidoreductase (phosphorylating) | Phosphate + NADP + L-Aspartate4-semialdehyde <-> H+ + NADPH + 4-Phospho-L-aspartate | cytosol | 1.2.1.11 | JAAITA010000012_1_87 | -
rxn01644_c0: L-Aspartate-4-semialdehyde hydro-lyase (adding pyruvate and cyclizing) | Pyruvate + L-Aspartate4-semialdehyde -> H2O + H+ + (2S,4S)-4-Hydroxy-2,3,4,5-tetrahydrodipicolinate | cytosol | 4.3.3.7 | JAAITA010000025_1_16 | -
rxn02928_c0: 2,3,4,5-Tetrahydrodipicolinate:NAD+ oxidoreductase | H+ + NADH + (2S,4S)-4-Hydroxy-2,3,4,5-tetrahydrodipicolinate -> H2O + NAD + tetrahydrodipicolinate | cytosol | 1.17.1.8 | JAAITA010000025_1_17 | -
rxn02929_c0: 2,3,4,5-Tetrahydrodipicolinate:NADP+ oxidoreductase | H+ + NADPH + (2S,4S)-4-Hydroxy-2,3,4,5-tetrahydrodipicolinate -> H2O + NADP + tetrahydrodipicolinate | cytosol | 1.17.1.8 | JAAITA010000025_1_17 | -
rxn01974_c0: LL-2,6-Diaminoheptanedioate 2-epimerase | LL-2,6-Diaminopimelate <-> meso-2,6-Diaminopimelate | cytosol | 5.1.1.7 | JAAITA010000003_1_217 or JAAITA010000007_1_88 | -
rxn00313_c0: meso-2,6-diaminoheptanedioate carboxy-lyase (L-lysine-forming) | H+ + meso-2,6-Diaminopimelate -> CO2 + L-Lysine | cytosol | 4.1.1.20 | - | -